A KEGG organism pathway
Organism: Clostridium sp. LQ25 (Prokaryotes > Bacteria > Clostridia > Clostridium)
Genes are placed on KEGG's reference pathway by orthology. The organism may not use every step.
Only part of this genome's gene assignments is listed here. (part 1 of 3)

Reaction sequence 1 (genes listed for only part of it):
Step 1: Acetyl-[acyl-carrier protein] + Malonyl-[acyl-carrier protein] <=> Acetoacetyl-[acp]. Acetyl-[acyl-carrier protein] + Malonyl-[acyl-carrier protein] <=> Acetoacetyl-[acp] + CO2 + Acyl-carrier protein (R04355, EC 2.3.1.179). Catalysed by 3-oxoacyl-[acyl-carrier-protein] synthase II: fabF (ONV75_05840).
Step 2: Acetoacetyl-[acp] <=> (3R)-3-Hydroxybutanoyl-[acyl-carrier protein]. Reaction R04533.
Step 3: (3R)-3-Hydroxybutanoyl-[acyl-carrier protein] <=> But-2-enoyl-[acyl-carrier protein]. (3R)-3-Hydroxybutanoyl-[acyl-carrier protein] <=> But-2-enoyl-[acyl-carrier protein] + H2O (R04428, EC 4.2.1.59). Catalysed by 3-hydroxyacyl-[acyl-carrier-protein] dehydratase: fabZ (ONV75_05850).
Step 4: But-2-enoyl-[acyl-carrier protein] <=> Butyryl-[acp]. Butyryl-[acp] + NAD+ <=> But-2-enoyl-[acyl-carrier protein] + NADH + H+ (R04429, EC 1.3.1.9). Catalysed by enoyl-[acyl-carrier protein] reductase II: fabK (ONV75_05825).
Step 5: Butyryl-[acp] + Malonyl-[acyl-carrier protein] <=> 3-Oxohexanoyl-[acp]. Butyryl-[acp] + Malonyl-[acyl-carrier protein] <=> 3-Oxohexanoyl-[acp] + CO2 + Acyl-carrier protein (R04952, EC 2.3.1.179). Catalysed by 3-oxoacyl-[acyl-carrier-protein] synthase II: fabF.
Step 6: 3-Oxohexanoyl-[acp] <=> (3R)-3-Hydroxyhexanoyl-[acyl-carrier protein]. Reaction R04953.
Step 7: (3R)-3-Hydroxyhexanoyl-[acyl-carrier protein] <=> trans-Hex-2-enoyl-[acp]. (3R)-3-Hydroxyhexanoyl-[acyl-carrier protein] <=> trans-Hex-2-enoyl-[acp] + H2O (R04954, EC 4.2.1.59). Catalysed by 3-hydroxyacyl-[acyl-carrier-protein] dehydratase: fabZ.
Step 8: trans-Hex-2-enoyl-[acp] <=> Hexanoyl-[acp]. Hexanoyl-[acp] + NAD+ <=> trans-Hex-2-enoyl-[acp] + NADH + H+ (R04955, EC 1.3.1.9). Catalysed by enoyl-[acyl-carrier protein] reductase II: fabK.
Step 9: Hexanoyl-[acp] + Malonyl-[acyl-carrier protein] <=> 3-Oxooctanoyl-[acp]. Hexanoyl-[acp] + Malonyl-[acyl-carrier protein] <=> 3-Oxooctanoyl-[acp] + CO2 + Acyl-carrier protein (R04957, EC 2.3.1.179). Catalysed by 3-oxoacyl-[acyl-carrier-protein] synthase II: fabF.
Step 10: 3-Oxooctanoyl-[acp] <=> (3R)-3-Hydroxyoctanoyl-[acyl-carrier protein]. Reaction R04536.
Step 11: (3R)-3-Hydroxyoctanoyl-[acyl-carrier protein] <=> trans-Oct-2-enoyl-[acp]. (3R)-3-Hydroxyoctanoyl-[acyl-carrier protein] <=> trans-Oct-2-enoyl-[acp] + H2O (R04537, EC 4.2.1.59). Catalysed by 3-hydroxyacyl-[acyl-carrier-protein] dehydratase: fabZ.
Step 12: trans-Oct-2-enoyl-[acp] <=> Octanoyl-[acp]. Octanoyl-[acp] + NAD+ <=> trans-Oct-2-enoyl-[acp] + NADH + H+ (R04958, EC 1.3.1.9). Catalysed by enoyl-[acyl-carrier protein] reductase II: fabK.
Step 13: Octanoyl-[acp] + Malonyl-[acyl-carrier protein] <=> 3-Oxodecanoyl-[acp]. Octanoyl-[acp] + Malonyl-[acyl-carrier protein] <=> 3-Oxodecanoyl-[acp] + CO2 + Acyl-carrier protein (R04960, EC 2.3.1.179). Catalysed by 3-oxoacyl-[acyl-carrier-protein] synthase II: fabF.
Step 14: 3-Oxodecanoyl-[acp] <=> (3R)-3-Hydroxydecanoyl-[acyl-carrier protein]. Reaction R04534.
Step 15: (3R)-3-Hydroxydecanoyl-[acyl-carrier protein] <=> trans-Dec-2-enoyl-[acp]. (3R)-3-Hydroxydecanoyl-[acyl-carrier protein] <=> trans-Dec-2-enoyl-[acp] + H2O (R04535, EC 4.2.1.59). Catalysed by 3-hydroxyacyl-[acyl-carrier-protein] dehydratase: fabZ.
Step 16: trans-Dec-2-enoyl-[acp] <=> Decanoyl-[acp]. Decanoyl-[acp] + NAD+ <=> trans-Dec-2-enoyl-[acp] + NADH + H+ (R04961, EC 1.3.1.9). Catalysed by enoyl-[acyl-carrier protein] reductase II: fabK.
Step 17: Decanoyl-[acp] + Malonyl-[acyl-carrier protein] <=> 3-Oxododecanoyl-[acp]. Decanoyl-[acp] + Malonyl-[acyl-carrier protein] <=> 3-Oxododecanoyl-[acp] + CO2 + Acyl-carrier protein (R04963, EC 2.3.1.179). Catalysed by 3-oxoacyl-[acyl-carrier-protein] synthase II: fabF.
Step 18: 3-Oxododecanoyl-[acp] <=> (3R)-3-Hydroxydodecanoyl-[acyl-carrier protein]. Reaction R04964.
Step 19: (3R)-3-Hydroxydodecanoyl-[acyl-carrier protein] <=> trans-Dodec-2-enoyl-[acp]. (3R)-3-Hydroxydodecanoyl-[acyl-carrier protein] <=> trans-Dodec-2-enoyl-[acp] + H2O (R04965, EC 4.2.1.59). Catalysed by 3-hydroxyacyl-[acyl-carrier-protein] dehydratase: fabZ.
Step 20: trans-Dodec-2-enoyl-[acp] <=> Dodecanoyl-[acyl-carrier protein]. Dodecanoyl-[acyl-carrier protein] + NAD+ <=> trans-Dodec-2-enoyl-[acp] + NADH + H+ (R04724, EC 1.3.1.9). Catalysed by enoyl-[acyl-carrier protein] reductase II: fabK.
Step 21: Dodecanoyl-[acyl-carrier protein] + Malonyl-[acyl-carrier protein] <=> 3-Oxotetradecanoyl-[acp]. Dodecanoyl-[acyl-carrier protein] + Malonyl-[acyl-carrier protein] <=> 3-Oxotetradecanoyl-[acp] + CO2 + Acyl-carrier protein (R04726, EC 2.3.1.179). Catalysed by 3-oxoacyl-[acyl-carrier-protein] synthase II: fabF.
Step 22: 3-Oxotetradecanoyl-[acp] <=> (3R)-3-Hydroxytetradecanoyl-[acyl-carrier protein]. Reaction R04566.
Step 23: (3R)-3-Hydroxytetradecanoyl-[acyl-carrier protein] <=> trans-Tetradec-2-enoyl-[acp]. (3R)-3-Hydroxytetradecanoyl-[acyl-carrier protein] <=> trans-Tetradec-2-enoyl-[acp] + H2O (R04568, EC 4.2.1.59). Catalysed by 3-hydroxyacyl-[acyl-carrier-protein] dehydratase: fabZ.
Step 24: trans-Tetradec-2-enoyl-[acp] <=> Tetradecanoyl-[acp]. Tetradecanoyl-[acp] + NAD+ <=> trans-Tetradec-2-enoyl-[acp] + NADH + H+ (R04966, EC 1.3.1.9). Catalysed by enoyl-[acyl-carrier protein] reductase II: fabK.
Step 25: Tetradecanoyl-[acp] + Malonyl-[acyl-carrier protein] <=> 3-Oxohexadecanoyl-[acp]. Tetradecanoyl-[acp] + Malonyl-[acyl-carrier protein] <=> 3-Oxohexadecanoyl-[acp] + CO2 + Acyl-carrier protein (R04968, EC 2.3.1.179). Catalysed by 3-oxoacyl-[acyl-carrier-protein] synthase II: fabF.
Step 26: 3-Oxohexadecanoyl-[acp] <=> (3R)-3-Hydroxypalmitoyl-[acyl-carrier protein]. Reaction R04543.
Step 27: (3R)-3-Hydroxypalmitoyl-[acyl-carrier protein] <=> trans-Hexadec-2-enoyl-[acp]. (3R)-3-Hydroxypalmitoyl-[acyl-carrier protein] <=> trans-Hexadec-2-enoyl-[acp] + H2O (R04544, EC 4.2.1.59). Catalysed by 3-hydroxyacyl-[acyl-carrier-protein] dehydratase: fabZ.
Step 28: trans-Hexadec-2-enoyl-[acp] <=> Hexadecanoyl-[acp]. Hexadecanoyl-[acp] + NAD+ <=> trans-Hexadec-2-enoyl-[acp] + NADH + H+ (R04969, EC 1.3.1.9). Catalysed by enoyl-[acyl-carrier protein] reductase II: fabK.

Reaction sequence 2:
Step 1: Pyruvate <=> (S)-2-Acetolactate. (S)-2-Acetolactate + CO2 <=> 2 Pyruvate (R00226, EC 2.2.1.6). Catalysed by acetolactate synthase I/II/III large subunit: ilvB (ONV75_01380); acetolactate synthase I/III small subunit: ilvN (ONV75_01350), ilvN (ONV75_11180).
Step 2: (S)-2-Acetolactate <=> 3-Hydroxy-3-methyl-2-oxobutanoic acid (R05071, EC 1.1.1.86). Catalysed by ketol-acid reductoisomerase: ilvC (ONV75_01290).
Step 3: 3-Hydroxy-3-methyl-2-oxobutanoic acid => (R)-2,3-Dihydroxy-3-methylbutanoate. (R)-2,3-Dihydroxy-3-methylbutanoate + NADP+ <=> 3-Hydroxy-3-methyl-2-oxobutanoic acid + NADPH + H+ (R04440, EC 1.1.1.86). Catalysed by ketol-acid reductoisomerase: ilvC.
- Alternative to steps 2-3: (S)-2-Acetolactate => (R)-2,3-Dihydroxy-3-methylbutanoate. (R)-2,3-Dihydroxy-3-methylbutanoate + NADP+ <=> (S)-2-Acetolactate + NADPH + H+ (R04439, EC 1.1.1.86). Catalysed by ketol-acid reductoisomerase: ilvC.
Step 4: (R)-2,3-Dihydroxy-3-methylbutanoate <=> 3-Methyl-2-oxobutanoic acid. (R)-2,3-Dihydroxy-3-methylbutanoate <=> 3-Methyl-2-oxobutanoic acid + H2O (R04441, EC 4.2.1.9). Catalysed by dihydroxy-acid dehydratase: ilvD (ONV75_01375).
Step 5: 3-Methyl-2-oxobutanoic acid <=> L-Valine. L-Valine + 2-Oxoglutarate <=> 3-Methyl-2-oxobutanoic acid + L-Glutamate (R01214, EC 2.6.1.42). Catalysed by branched-chain amino acid aminotransferase: ONV75_05660.
Step 6: New starting compound: 2-Oxobutanoate <=> (S)-2-Aceto-2-hydroxybutanoate. Pyruvate + 2-Oxobutanoate <=> (S)-2-Aceto-2-hydroxybutanoate + CO2 (R08648, EC 2.2.1.6). Catalysed by acetolactate synthase I/II/III large subunit: ilvB; acetolactate synthase I/III small subunit: ilvN.
Step 7: (S)-2-Aceto-2-hydroxybutanoate <=> (R)-3-Hydroxy-3-methyl-2-oxopentanoate (R05069, EC 1.1.1.86). Catalysed by ketol-acid reductoisomerase: ilvC.
Step 8: (R)-3-Hydroxy-3-methyl-2-oxopentanoate => (R)-2,3-Dihydroxy-3-methylpentanoate. (R)-2,3-Dihydroxy-3-methylpentanoate + NADP+ <=> (R)-3-Hydroxy-3-methyl-2-oxopentanoate + NADPH + H+ (R05068, EC 1.1.1.86). Catalysed by ketol-acid reductoisomerase: ilvC.
Step 9: (R)-2,3-Dihydroxy-3-methylpentanoate <=> (S)-3-Methyl-2-oxopentanoic acid. (R)-2,3-Dihydroxy-3-methylpentanoate <=> (S)-3-Methyl-2-oxopentanoic acid + H2O (R05070, EC 4.2.1.9). Catalysed by dihydroxy-acid dehydratase: ilvD.
Step 10: (S)-3-Methyl-2-oxopentanoic acid <=> L-Isoleucine. L-Isoleucine + 2-Oxoglutarate <=> (S)-3-Methyl-2-oxopentanoic acid + L-Glutamate (R02199, EC 2.6.1.42). Catalysed by branched-chain amino acid aminotransferase: ONV75_05660.

Reaction sequence 3 (genes listed for only part of it):
Step 1: 5-Phospho-alpha-D-ribose 1-diphosphate <=> 1-(5-Phospho-D-ribosyl)-ATP. 1-(5-Phospho-D-ribosyl)-ATP + Diphosphate <=> ATP + 5-Phospho-alpha-D-ribose 1-diphosphate (R01071, EC 2.4.2.17). Catalysed by ATP phosphoribosyltransferase: hisG (ONV75_13165); ATP phosphoribosyltransferase regulatory subunit: hisZ (ONV75_13170).
Step 2: 1-(5-Phospho-D-ribosyl)-ATP <=> Phosphoribosyl-AMP. 1-(5-Phospho-D-ribosyl)-ATP + H2O <=> Phosphoribosyl-AMP + Diphosphate (R04035, EC 3.6.1.31). Catalysed by phosphoribosyl-ATP pyrophosphohydrolase: hisE (ONV75_13125).
Step 3: Phosphoribosyl-AMP <=> 5-(5-Phospho-D-ribosylaminoformimino)-1-(5-phosphoribosyl)-imidazole-4-carboxamide. Phosphoribosyl-AMP + H2O <=> 5-(5-Phospho-D-ribosylaminoformimino)-1-(5-phosphoribosyl)-imidazole-4-carboxamide (R04037, EC 3.5.4.19). Catalysed by phosphoribosyl-AMP cyclohydrolase: hisI (ONV75_13130).
Step 4: 5-(5-Phospho-D-ribosylaminoformimino)-1-(5-phosphoribosyl)-imidazole-4-carboxamide <=> N-(5'-Phospho-D-1'-ribulosylformimino)-5-amino-1-(5''-phospho-D-ribosyl)-4-imidazolecarboxamide (R04640, EC 5.3.1.16). Catalysed by phosphoribosylformimino-5-aminoimidazole carboxamide ribotide isomerase: hisA (ONV75_13140).
Step 5: N-(5'-Phospho-D-1'-ribulosylformimino)-5-amino-1-(5''-phospho-D-ribosyl)-4-imidazolecarboxamide <=> D-erythro-1-(Imidazol-4-yl)glycerol 3-phosphate. N-(5'-Phospho-D-1'-ribulosylformimino)-5-amino-1-(5''-phospho-D-ribosyl)-4-imidazolecarboxamide + L-Glutamine <=> D-erythro-1-(Imidazol-4-yl)glycerol 3-phosphate + 1-(5'-Phosphoribosyl)-5-amino-4-imidazolecarboxamide + L-Glutamate (R04558, EC 4.3.2.10). Catalysed by imidazole glycerol-phosphate synthase subunit HisF: hisF (ONV75_13135); imidazole glycerol-phosphate synthase subunit HisH: hisH (ONV75_13145).
Step 6: D-erythro-1-(Imidazol-4-yl)glycerol 3-phosphate <=> 3-(Imidazol-4-yl)-2-oxopropyl phosphate. D-erythro-1-(Imidazol-4-yl)glycerol 3-phosphate <=> 3-(Imidazol-4-yl)-2-oxopropyl phosphate + H2O (R03457, EC 4.2.1.19). Catalysed by imidazoleglycerol-phosphate dehydratase: hisB (ONV75_13150).
Step 7: 3-(Imidazol-4-yl)-2-oxopropyl phosphate <=> L-Histidinol phosphate. Reaction R03243.
Step 8: L-Histidinol phosphate <=> L-Histidinol. L-Histidinol phosphate + H2O <=> L-Histidinol + Orthophosphate (R03013, EC 3.1.3.15). Catalysed by histidinol-phosphatase (PHP family): ONV75_07490, hisJ (ONV75_07500).
Step 9: L-Histidinol <=> L-Histidinal. L-Histidinol + NAD+ <=> L-Histidinal + NADH + H+ (R03012, EC 1.1.1.23). Catalysed by histidinol dehydrogenase: hisD (ONV75_13160).
Step 10: L-Histidinal <=> L-Histidine. L-Histidinal + H2O + NAD+ <=> L-Histidine + NADH + H+ (R01163, EC 1.1.1.23). Catalysed by histidinol dehydrogenase: hisD.

Reaction sequence 4 (genes listed for only part of it):
Step 1: L-Aspartate <=> 4-Phospho-L-aspartate. ATP + L-Aspartate <=> ADP + 4-Phospho-L-aspartate (R00480, EC 2.7.2.4). Catalysed by aspartate kinase: ONV75_05055.
Step 2: 4-Phospho-L-aspartate <=> L-Aspartate 4-semialdehyde. L-Aspartate 4-semialdehyde + Orthophosphate + NADP+ <=> 4-Phospho-L-aspartate + NADPH + H+ (R02291, EC 1.2.1.11). Catalysed by aspartate-semialdehyde dehydrogenase: asd (ONV75_11220).
Step 3: L-Aspartate 4-semialdehyde <=> (2S,4S)-4-Hydroxy-2,3,4,5-tetrahydrodipicolinate. L-Aspartate 4-semialdehyde + Pyruvate <=> (2S,4S)-4-Hydroxy-2,3,4,5-tetrahydrodipicolinate + H2O (R10147, EC 4.3.3.7). Catalysed by 4-hydroxy-tetrahydrodipicolinate synthase: dapA (ONV75_07055), dapA (ONV75_15905).
Step 4: (2S,4S)-4-Hydroxy-2,3,4,5-tetrahydrodipicolinate <=> 2,3,4,5-Tetrahydrodipicolinate. 2,3,4,5-Tetrahydrodipicolinate + NAD+ + H2O <=> (2S,4S)-4-Hydroxy-2,3,4,5-tetrahydrodipicolinate + NADH + H+ (R04198, EC 1.17.1.8). Catalysed by 4-hydroxy-tetrahydrodipicolinate reductase: dapB (ONV75_07050). Alternatively: 2,3,4,5-Tetrahydrodipicolinate + NADP+ + H2O <=> (2S,4S)-4-Hydroxy-2,3,4,5-tetrahydrodipicolinate + NADPH + H+ (R04199, EC 1.17.1.8). Catalysed by 4-hydroxy-tetrahydrodipicolinate reductase: dapB.
Step 5: 2,3,4,5-Tetrahydrodipicolinate <=> N-Succinyl-2-L-amino-6-oxoheptanedioate. Succinyl-CoA + 2,3,4,5-Tetrahydrodipicolinate + H2O <=> CoA + N-Succinyl-2-L-amino-6-oxoheptanedioate (R04365, EC 2.3.1.117). Catalysed by 2,3,4,5-tetrahydropyridine-2,6-dicarboxylate N-succinyltransferase: dapD (ONV75_06980).
Step 6: N-Succinyl-2-L-amino-6-oxoheptanedioate <=> N-Succinyl-LL-2,6-diaminoheptanedioate. Reaction R04475.
Step 7: N-Succinyl-LL-2,6-diaminoheptanedioate <=> LL-2,6-Diaminoheptanedioate. N-Succinyl-LL-2,6-diaminoheptanedioate + H2O <=> Succinate + LL-2,6-Diaminoheptanedioate (R02734, EC 3.5.1.18). Catalysed by succinyl-diaminopimelate desuccinylase: pepV (ONV75_10525).
Step 8: LL-2,6-Diaminoheptanedioate <=> meso-2,6-Diaminoheptanedioate (R02735, EC 5.1.1.7). Catalysed by diaminopimelate epimerase: dapF (ONV75_11725).
Step 9: meso-2,6-Diaminoheptanedioate <=> L-Lysine. meso-2,6-Diaminoheptanedioate <=> L-Lysine + CO2 (R00451, EC 4.1.1.20). Catalysed by diaminopimelate decarboxylase: lysA (ONV75_15965).

Reaction sequence 5 (genes listed for only part of it):
Step 1: GTP <=> Formamidopyrimidine nucleoside triphosphate. GTP + H2O <=> Formamidopyrimidine nucleoside triphosphate (R00428, EC 3.5.4.16). Catalysed by GTP cyclohydrolase IA: folE (ONV75_07390).
Step 2: Formamidopyrimidine nucleoside triphosphate <=> 2,5-Diaminopyrimidine nucleoside triphosphate. Formamidopyrimidine nucleoside triphosphate + H2O <=> 2,5-Diaminopyrimidine nucleoside triphosphate + Formate (R05046, EC 3.5.4.16). Catalysed by GTP cyclohydrolase IA: folE.
Step 3: 2,5-Diaminopyrimidine nucleoside triphosphate <=> 2,5-Diamino-6-(5'-triphosphoryl-3',4'-trihydroxy-2'-oxopentyl)-amino-4-oxopyrimidine (R05048, EC 3.5.4.16). Catalysed by GTP cyclohydrolase IA: folE.
Step 4: 2,5-Diamino-6-(5'-triphosphoryl-3',4'-trihydroxy-2'-oxopentyl)-amino-4-oxopyrimidine <=> 7,8-Dihydroneopterin 3'-triphosphate. 7,8-Dihydroneopterin 3'-triphosphate + H2O <=> 2,5-Diamino-6-(5'-triphosphoryl-3',4'-trihydroxy-2'-oxopentyl)-amino-4-oxopyrimidine (R04639, EC 3.5.4.16). Catalysed by GTP cyclohydrolase IA: folE.
Step 5: 7,8-Dihydroneopterin 3'-triphosphate <=> 6-Carboxy-5,6,7,8-tetrahydropterin. Reaction R09959.
Step 6: 6-Carboxy-5,6,7,8-tetrahydropterin <=> 7-Carboxy-7-carbaguanine. 6-Carboxy-5,6,7,8-tetrahydropterin <=> 7-Carboxy-7-carbaguanine + Ammonia (R10002, EC 4.3.99.3). Catalysed by 7-carboxy-7-deazaguanine synthase: queE (ONV75_07385).
Step 7: 7-Carboxy-7-carbaguanine <=> 7-Cyano-7-carbaguanine. 2 ATP + Ammonia + 7-Carboxy-7-carbaguanine <=> 2 AMP + 2 Diphosphate + 7-Cyano-7-carbaguanine (R09978, EC 6.3.4.20). Catalysed by 7-cyano-7-deazaguanine synthase: queC (ONV75_07395).
Step 8: 7-Cyano-7-carbaguanine <=> 7-Aminomethyl-7-carbaguanine. 7-Aminomethyl-7-carbaguanine + 2 NADP+ <=> 7-Cyano-7-carbaguanine + 2 NADPH + 2 H+ (R07605, EC 1.7.1.13). Catalysed by 7-cyano-7-deazaguanine reductase: queF (ONV75_07400).

Reaction sequence 6 (genes listed for only part of it):
Step 1: alpha-D-Glucose <=> alpha-D-Glucose 6-phosphate. Reaction R01786 or R02189 or R09085.
Step 2: alpha-D-Glucose 6-phosphate <=> D-Fructose 6-phosphate. Reaction R13199.
Step 3: D-Fructose 6-phosphate <=> D-Fructose 1,6-bisphosphate. ATP + D-Fructose 6-phosphate <=> ADP + D-Fructose 1,6-bisphosphate (R00756, EC 2.7.1.11). Catalysed by 6-phosphofructokinase 1: pfkA (ONV75_16610).
Step 4: D-Fructose 1,6-bisphosphate <=> Glycerone phosphate + D-Glyceraldehyde 3-phosphate (R01068, EC 4.1.2.13). Catalysed by fructose-bisphosphate aldolase, class II: fba (ONV75_09340).
Step 5: Glycerone phosphate <=> D-Glyceraldehyde 3-phosphate. D-Glyceraldehyde 3-phosphate <=> Glycerone phosphate (R01015, EC 5.3.1.1). Catalysed by triosephosphate isomerase (TIM): tpiA (ONV75_03125).
Step 6: D-Glyceraldehyde 3-phosphate <=> 3-Phospho-D-glyceroyl phosphate. D-Glyceraldehyde 3-phosphate + Orthophosphate + NAD+ <=> 3-Phospho-D-glyceroyl phosphate + NADH + H+ (R01061, EC 1.2.1.12). Catalysed by glyceraldehyde 3-phosphate dehydrogenase (phosphorylating): gap (ONV75_03115).
Step 7: 3-Phospho-D-glyceroyl phosphate <=> 3-Phospho-D-glycerate. Reaction R01512.
Step 8: 3-Phospho-D-glycerate <=> 2-Phospho-D-glycerate. 2-Phospho-D-glycerate <=> 3-Phospho-D-glycerate (R01518, EC 5.4.2.12). Catalysed by 2,3-bisphosphoglycerate-independent phosphoglycerate mutase: gpmI (ONV75_03130).
Step 9: 2-Phospho-D-glycerate <=> Phosphoenolpyruvate. 2-Phospho-D-glycerate <=> Phosphoenolpyruvate + H2O (R00658, EC 4.2.1.11). Catalysed by enolase 1/2/3: eno (ONV75_03140), eno (ONV75_17700).
Step 10: Phosphoenolpyruvate <=> Pyruvate. Reaction R00200.

Reaction sequence 7 (genes listed for only part of it):
Step 1: D-Fructose 6-phosphate <=> D-Glucosamine 6-phosphate. L-Glutamine + D-Fructose 6-phosphate <=> L-Glutamate + D-Glucosamine 6-phosphate (R00768, EC 2.6.1.16). Catalysed by glutamine---fructose-6-phosphate transaminase (isomerizing): glmS (ONV75_01455).
Step 2: D-Glucosamine 6-phosphate <=> alpha-D-Glucosamine 1-phosphate. alpha-D-Glucosamine 1-phosphate <=> D-Glucosamine 6-phosphate (R02060, EC 5.4.2.10). Catalysed by phosphoglucosamine mutase: glmM (ONV75_01340).
Step 3: alpha-D-Glucosamine 1-phosphate <=> N-Acetyl-alpha-D-glucosamine 1-phosphate. Acetyl-CoA + alpha-D-Glucosamine 1-phosphate <=> CoA + N-Acetyl-alpha-D-glucosamine 1-phosphate (R05332, EC 2.3.1.157). Catalysed by bifunctional UDP-N-acetylglucosamine pyrophosphorylase / glucosamine-1-phosphate N-acetyltransferase: glmU (ONV75_00540).
Step 4: N-Acetyl-alpha-D-glucosamine 1-phosphate <=> UDP-N-acetyl-alpha-D-glucosamine. UTP + N-Acetyl-alpha-D-glucosamine 1-phosphate <=> Diphosphate + UDP-N-acetyl-alpha-D-glucosamine (R00416, EC 2.7.7.23). Catalysed by bifunctional UDP-N-acetylglucosamine pyrophosphorylase / glucosamine-1-phosphate N-acetyltransferase: glmU.
Step 5: UDP-N-acetyl-alpha-D-glucosamine <=> UDP-N-acetyl-3-(1-carboxyvinyl)-D-glucosamine. Reaction R00660.
Step 6: UDP-N-acetyl-3-(1-carboxyvinyl)-D-glucosamine <=> UDP-N-acetylmuramate. UDP-N-acetylmuramate + NAD+ <=> UDP-N-acetyl-3-(1-carboxyvinyl)-D-glucosamine + NADH + H+ (R03191, EC 1.3.1.98). Catalysed by UDP-N-acetylmuramate dehydrogenase: murB (ONV75_16665). Alternatively: UDP-N-acetylmuramate + NADP+ <=> UDP-N-acetyl-3-(1-carboxyvinyl)-D-glucosamine + NADPH + H+ (R03192, EC 1.3.1.98). Catalysed by UDP-N-acetylmuramate dehydrogenase: murB.

Reaction sequence 8:
Step 1: IMP <=> Xanthosine 5'-phosphate. IMP + NAD+ + H2O <=> Xanthosine 5'-phosphate + NADH + H+ (R01130, EC 1.1.1.205). Catalysed by IMP dehydrogenase: guaB (ONV75_01880).
Step 2: Xanthosine 5'-phosphate <=> GMP. ATP + Xanthosine 5'-phosphate + Ammonia <=> AMP + Diphosphate + GMP (R01230, EC 6.3.5.2). Catalysed by GMP synthase (glutamine-hydrolysing): guaA (ONV75_01885). Alternatively: ATP + Xanthosine 5'-phosphate + L-Glutamine + H2O <=> AMP + Diphosphate + GMP + L-Glutamate (R01231, EC 6.3.5.2). Catalysed by GMP synthase (glutamine-hydrolysing): guaA.
Step 3: GMP <=> GDP. ATP + GMP <=> ADP + GDP (R00332, EC 2.7.4.8). Catalysed by guanylate kinase: gmk (ONV75_06125).
Step 4: GDP <=> GTP. ATP + GDP <=> ADP + GTP (R00330, EC 2.7.4.6). Catalysed by nucleoside-diphosphate kinase: ndk (ONV75_04910).

Reaction sequence 9:
Step 1: UMP <=> UDP. ATP + UMP <=> ADP + UDP (R00158, EC 2.7.4.22). Catalysed by uridylate kinase: pyrH (ONV75_06370).
Step 2: UDP <=> UTP. ATP + UDP <=> ADP + UTP (R00156, EC 2.7.4.6). Catalysed by nucleoside-diphosphate kinase: ndk.
Step 3: UTP <=> CTP. ATP + UTP + Ammonia <=> ADP + Orthophosphate + CTP (R00571, EC 6.3.4.2). Catalysed by CTP synthase: ONV75_02375. Alternatively: ATP + UTP + L-Glutamine + H2O <=> ADP + Orthophosphate + CTP + L-Glutamate (R00573, EC 6.3.4.2). Catalysed by CTP synthase: ONV75_02375.
Step 4: CTP <=> CDP. ATP + CDP <=> ADP + CTP (R00570, EC 2.7.4.6). Catalysed by nucleoside-diphosphate kinase: ndk.

Reaction sequence 10:
Step 1: D-Fructose 6-phosphate + D-Glyceraldehyde 3-phosphate <=> D-Erythrose 4-phosphate + D-Xylulose 5-phosphate (R01067, EC 2.2.1.1). Catalysed by transketolase: ONV75_13470, ONV75_16725.
Step 2: D-Erythrose 4-phosphate + D-Fructose 6-phosphate <=> Sedoheptulose 7-phosphate + D-Glyceraldehyde 3-phosphate. Sedoheptulose 7-phosphate + D-Glyceraldehyde 3-phosphate <=> D-Erythrose 4-phosphate + D-Fructose 6-phosphate (R08575, EC 2.2.1.2). Catalysed by transaldolase: fsa (ONV75_13515).
Step 3: Sedoheptulose 7-phosphate + D-Glyceraldehyde 3-phosphate <=> D-Ribose 5-phosphate + D-Xylulose 5-phosphate (R01641, EC 2.2.1.1). Catalysed by transketolase: ONV75_13470, ONV75_16725.
Step 4: D-Xylulose 5-phosphate <=> D-Ribulose 5-phosphate. D-Ribulose 5-phosphate <=> D-Xylulose 5-phosphate (R01529, EC 5.1.3.1). Catalysed by ribulose-phosphate 3-epimerase: rpe (ONV75_06180), rpe (ONV75_13510).
Step 5: D-Ribulose 5-phosphate <=> D-Ribose 5-phosphate. D-Ribose 5-phosphate <=> D-Ribulose 5-phosphate (R01056, EC 5.3.1.6). Catalysed by ribose 5-phosphate isomerase B: rpiB (ONV75_02420).

Reaction sequence 11 (genes listed for only part of it):
Step 1: Sedoheptulose 7-phosphate <=> D-glycero-beta-D-manno-Heptose 7-phosphate. Reaction R05645.
Step 2: D-glycero-beta-D-manno-Heptose 7-phosphate <=> D-glycero-beta-D-manno-Heptose 1,7-bisphosphate. ATP + D-glycero-beta-D-manno-Heptose 7-phosphate <=> ADP + D-glycero-beta-D-manno-Heptose 1,7-bisphosphate (R05646, EC 2.7.1.167). Catalysed by D-beta-D-heptose 7-phosphate kinase / D-beta-D-heptose 1-phosphate adenosyltransferase: rfaE2 (ONV75_15560).
Step 3: D-glycero-beta-D-manno-Heptose 1,7-bisphosphate <=> D-glycero-beta-D-manno-Heptose 1-phosphate. D-glycero-beta-D-manno-Heptose 1,7-bisphosphate + H2O <=> D-glycero-beta-D-manno-Heptose 1-phosphate + Orthophosphate (R05647, EC 3.1.3.82). Catalysed by D-glycero-D-manno-heptose 1,7-bisphosphate phosphatase: gmhB (ONV75_15545).
Step 4: D-glycero-beta-D-manno-Heptose 1-phosphate <=> ADP-D-glycero-beta-D-manno-heptose. ATP + D-glycero-beta-D-manno-Heptose 1-phosphate <=> Diphosphate + ADP-D-glycero-beta-D-manno-heptose (R05644, EC 2.7.7.70). Catalysed by D-beta-D-heptose 7-phosphate kinase / D-beta-D-heptose 1-phosphate adenosyltransferase: rfaE2.
Step 5: ADP-D-glycero-beta-D-manno-heptose <=> ADP-L-glycero-beta-D-manno-heptose (R05176, EC 5.1.3.20). Catalysed by ADP-L-glycero-D-manno-heptose 6-epimerase: rfaD (ONV75_15550).

Reaction sequence 12:
Step 1: 3-Methyl-2-oxobutanoic acid + Acetyl-CoA <=> alpha-Isopropylmalate. alpha-Isopropylmalate + CoA <=> Acetyl-CoA + 3-Methyl-2-oxobutanoic acid + H2O (R01213, EC 2.3.3.13). Catalysed by 2-isopropylmalate synthase: cimA (ONV75_01355), leuA (ONV75_08375).
Step 2: alpha-Isopropylmalate => (2R,3S)-3-Isopropylmalate. alpha-Isopropylmalate <=> 2-Isopropylmaleate + H2O (R03968, EC 4.2.1.33). Catalysed by 3-isopropylmalate/(R)-2-methylmalate dehydratase large subunit: leuC (ONV75_01360); 3-isopropylmalate/(R)-2-methylmalate dehydratase small subunit: leuD (ONV75_01365). Then: (2R,3S)-3-Isopropylmalate <=> 2-Isopropylmaleate + H2O (R04001, EC 4.2.1.33). Catalysed by 3-isopropylmalate/(R)-2-methylmalate dehydratase large subunit: leuC; 3-isopropylmalate/(R)-2-methylmalate dehydratase small subunit: leuD.
Step 3: (2R,3S)-3-Isopropylmalate <=> 4-Methyl-2-oxopentanoate. (2R,3S)-3-Isopropylmalate + NAD+ <=> (2S)-2-Isopropyl-3-oxosuccinate + NADH + H+ (R04426, EC 1.1.1.85). Catalysed by 3-isopropylmalate dehydrogenase: leuB (ONV75_01370). Then: 4-Methyl-2-oxopentanoate + CO2 <=> (2S)-2-Isopropyl-3-oxosuccinate (R01652). Non-enzymatic.

Reaction sequence 13 (genes listed for only part of it):
Step 1: L-Valine <=> 3-Methyl-2-oxobutanoic acid. Reaction R01214 (ONV75_05660), as in step 5 of reaction sequence 2.
Step 2: 3-Methyl-2-oxobutanoic acid <=> 2-Dehydropantoate. 5,10-Methylenetetrahydrofolate + 3-Methyl-2-oxobutanoic acid + H2O <=> Tetrahydrofolate + 2-Dehydropantoate (R01226, EC 2.1.2.11). Catalysed by 3-methyl-2-oxobutanoate hydroxymethyltransferase: panB (ONV75_09225).
Step 3: 2-Dehydropantoate <=> (R)-Pantoate. Reaction R02472.
Step 4: New starting compound: L-Aspartate <=> beta-Alanine. Reaction R00489.
Step 5: (R)-Pantoate + beta-Alanine <=> Pantothenate. ATP + (R)-Pantoate + beta-Alanine <=> AMP + Diphosphate + Pantothenate (R02473, EC 6.3.2.1). Catalysed by pantoate--beta-alanine ligase: panC (ONV75_09220).

Reaction sequence 14 (genes listed for only part of it):
Step 1: D-Galactose <=> alpha-D-Galactose (R10619, EC 5.1.3.3). Catalysed by aldose 1-epimerase: ONV75_13750.
Step 2: alpha-D-Galactose <=> alpha-D-Galactose 1-phosphate. Reaction R01092.
Step 3: alpha-D-Galactose 1-phosphate + UDP-glucose <=> UDP-alpha-D-galactose + D-Glucose 1-phosphate. UDP-glucose + alpha-D-Galactose 1-phosphate <=> D-Glucose 1-phosphate + UDP-alpha-D-galactose (R00955, EC 2.7.7.12). Catalysed by UDPglucose--hexose-1-phosphate uridylyltransferase: galT (ONV75_13985).
Step 4: UDP-alpha-D-galactose <=> UDP-glucose. UDP-glucose <=> UDP-alpha-D-galactose (R00291, EC 5.1.3.2). Catalysed by UDP-glucose 4-epimerase: galE (ONV75_13980), galE (ONV75_15680).

Reaction sequence 15 (genes listed for only part of it):
Step 1: 5-(2-Hydroxyethyl)-4-methylthiazole <=> 4-Methyl-5-(2-phosphooxyethyl)thiazole. ATP + 5-(2-Hydroxyethyl)-4-methylthiazole <=> ADP + 4-Methyl-5-(2-phosphooxyethyl)thiazole (R04448, EC 2.7.1.50). Catalysed by hydroxyethylthiazole kinase: thiM (ONV75_14130).
Step 2: New starting compound: 4-Amino-5-hydroxymethyl-2-methylpyrimidine <=> 4-Amino-2-methyl-5-(phosphooxymethyl)pyrimidine. ATP + 4-Amino-5-hydroxymethyl-2-methylpyrimidine <=> ADP + 4-Amino-2-methyl-5-(phosphooxymethyl)pyrimidine (R03471, EC 2.7.1.49). Catalysed by hydroxymethylpyrimidine/phosphomethylpyrimidine kinase: thiD (ONV75_14140).
Step 3: 4-Amino-2-methyl-5-(phosphooxymethyl)pyrimidine <=> 4-Amino-5-hydroxymethyl-2-methylpyrimidine diphosphate. ATP + 4-Amino-2-methyl-5-(phosphooxymethyl)pyrimidine <=> ADP + 4-Amino-5-hydroxymethyl-2-methylpyrimidine diphosphate (R04509, EC 2.7.4.7). Catalysed by hydroxymethylpyrimidine/phosphomethylpyrimidine kinase: thiD.
Step 4: 4-Amino-5-hydroxymethyl-2-methylpyrimidine diphosphate + 4-Methyl-5-(2-phosphooxyethyl)thiazole <=> Thiamin monophosphate. Reaction R03223.

Reaction sequence 16:
Step 1: L-Serine <=> O-Acetyl-L-serine. L-Serine + Acetyl-CoA <=> O-Acetyl-L-serine + CoA (R00586, EC 2.3.1.30). Catalysed by serine O-acetyltransferase: cysE (ONV75_03050).
Step 2: O-Acetyl-L-serine + Hydrogen sulfide <=> L-Cysteine. O-Acetyl-L-serine + Hydrogen sulfide <=> L-Cysteine + Acetate (R00897, EC 2.5.1.47). Catalysed by cysteine synthase: cysK (ONV75_03045).

Reaction sequence 17 (genes listed for only part of it):
Step 1: IMP <=> N6-(1,2-Dicarboxyethyl)-AMP. Reaction R01135.
Step 2: N6-(1,2-Dicarboxyethyl)-AMP <=> AMP. N6-(1,2-Dicarboxyethyl)-AMP <=> Fumarate + AMP (R01083, EC 4.3.2.2). Catalysed by adenylosuccinate lyase: purB (ONV75_06555).
Step 3: AMP => ADP. Reaction R00127 or R00333.
Step 4: ADP <=> ATP. ATP + NDP <=> ADP + Nucleoside triphosphate (R00331, EC 2.7.4.6). Catalysed by nucleoside-diphosphate kinase: ndk.

Reaction sequence 18 (genes listed for only part of it):
Step 1: L-Glutamate <=> L-Glutamyl 5-phosphate. ATP + L-Glutamate <=> ADP + L-Glutamyl 5-phosphate (R00239, EC 2.7.2.11). Catalysed by glutamate 5-kinase: proB (ONV75_00195).
Step 2: L-Glutamyl 5-phosphate <=> L-Glutamate 5-semialdehyde. Reaction R03313.
Step 3: L-Glutamate 5-semialdehyde <=> (S)-1-Pyrroline-5-carboxylate. L-Glutamate 5-semialdehyde <=> (S)-1-Pyrroline-5-carboxylate + H2O (R03314). Non-enzymatic.
Step 4: (S)-1-Pyrroline-5-carboxylate <=> L-Proline. L-Proline + NADP+ <=> (S)-1-Pyrroline-5-carboxylate + NADPH + H+ (R01251, EC 1.5.1.2). Catalysed by pyrroline-5-carboxylate reductase: proC (ONV75_17275).

Reaction sequence 19 (genes listed for only part of it):
Step 1: CO2 + D-Ribulose 1,5-bisphosphate <=> 3-Phospho-D-glycerate. Reaction R00024.
Step 2: 3-Phospho-D-glycerate <=> 3-Phospho-D-glyceroyl phosphate. Reaction R01512.
Step 3: 3-Phospho-D-glyceroyl phosphate <=> D-Glyceraldehyde 3-phosphate. Reaction R01061 (gap), as in step 6 of reaction sequence 6.
Step 4: D-Glyceraldehyde 3-phosphate <=> Glycerone phosphate. Reaction R01015 (tpiA), as in step 5 of reaction sequence 6.
Step 5: D-Glyceraldehyde 3-phosphate + Glycerone phosphate <=> D-Fructose 1,6-bisphosphate. Reaction R01068 (fba), as in step 4 of reaction sequence 6.
Step 6: D-Fructose 1,6-bisphosphate <=> D-Fructose 6-phosphate. D-Fructose 1,6-bisphosphate + H2O <=> D-Fructose 6-phosphate + Orthophosphate (R00762, EC 3.1.3.11). Catalysed by fructose-1,6-bisphosphatase III: ONV75_14420.
Step 7: D-Fructose 6-phosphate + D-Glyceraldehyde 3-phosphate <=> D-Erythrose 4-phosphate + D-Xylulose 5-phosphate. Reaction R01067 (ONV75_13470, ONV75_16725), as in step 1 of reaction sequence 10.
Step 8: D-Erythrose 4-phosphate + Glycerone phosphate <=> Sedoheptulose 1,7-bisphosphate. Sedoheptulose 1,7-bisphosphate <=> Glycerone phosphate + D-Erythrose 4-phosphate (R01829, EC 4.1.2.13). Catalysed by fructose-bisphosphate aldolase, class II: fba.
Step 9: From the product of step 7: D-Erythrose 4-phosphate + D-Fructose 6-phosphate <=> Sedoheptulose 7-phosphate + D-Glyceraldehyde 3-phosphate. Reaction R08575 (fsa), as in step 2 of reaction sequence 10.
Step 10: From the product of step 8: Sedoheptulose 1,7-bisphosphate <=> Sedoheptulose 7-phosphate. Reaction R01845.
Step 11: Sedoheptulose 7-phosphate + D-Glyceraldehyde 3-phosphate <=> D-Ribose 5-phosphate + D-Xylulose 5-phosphate. Reaction R01641 (ONV75_13470, ONV75_16725), as in step 3 of reaction sequence 10.
Step 12: D-Ribose 5-phosphate <=> D-Ribulose 5-phosphate. Reaction R01056 (rpiB), as in step 5 of reaction sequence 10.
Step 13: From the product of step 11: D-Xylulose 5-phosphate <=> D-Ribulose 5-phosphate. Reaction R01529 (rpe), as in step 4 of reaction sequence 10.
Step 14: D-Ribulose 5-phosphate <=> D-Ribulose 1,5-bisphosphate. Reaction R01523.

Reaction sequence 20 (genes listed for only part of it):
Step 1: Sulfur-carrier protein <=> Adenylyl-[sulfur-carrier protein]. Sulfur-carrier protein + ATP <=> Adenylyl-[sulfur-carrier protein] + Diphosphate (R07459, EC 2.7.7.73). Catalysed by sulfur carrier protein ThiS adenylyltransferase: thiF (ONV75_11105).
Step 2: Adenylyl-[sulfur-carrier protein] <=> Thiocarboxy-[sulfur-carrier protein]. [Enzyme]-S-sulfanylcysteine + Adenylyl-[sulfur-carrier protein] + Reduced acceptor <=> AMP + Thiocarboxy-[sulfur-carrier protein] + [Enzyme]-cysteine + Acceptor (R07461, EC 2.8.1.4). Catalysed by tRNA uracil 4-sulfurtransferase: thiI (ONV75_13180).
Step 3: New starting compound: L-Tyrosine <=> Iminoglycine. L-Tyrosine + S-Adenosyl-L-methionine + Reduced acceptor <=> Iminoglycine + 4-Cresol + 5'-Deoxyadenosine + L-Methionine + Acceptor (R10246, EC 4.1.99.19). Catalysed by 2-iminoacetate synthase: thiH (ONV75_11115), hydG (ONV75_13995).
Step 4: 1-Deoxy-D-xylulose 5-phosphate + Iminoglycine + Thiocarboxy-[sulfur-carrier protein] <=> 2-[(2R,5Z)-2-Carboxy-4-methylthiazol-5(2H)-ylidene]ethyl phosphate. 1-Deoxy-D-xylulose 5-phosphate + Iminoglycine + Thiocarboxy-[sulfur-carrier protein] <=> 2-[(2R,5Z)-2-Carboxy-4-methylthiazol-5(2H)-ylidene]ethyl phosphate + Sulfur-carrier protein + 2 H2O (R10247, EC 2.8.1.10). Catalysed by thiazole synthase: ONV75_11110.
Step 5: 2-[(2R,5Z)-2-Carboxy-4-methylthiazol-5(2H)-ylidene]ethyl phosphate <=> 2-(2-Carboxy-4-methylthiazol-5-yl)ethyl phosphate. Reaction R09977.
Step 6: New starting compound: Aminoimidazole ribotide <=> 4-Amino-2-methyl-5-(phosphooxymethyl)pyrimidine. Aminoimidazole ribotide + S-Adenosyl-L-methionine <=> 4-Amino-2-methyl-5-(phosphooxymethyl)pyrimidine + 5'-Deoxyadenosine + L-Methionine + Formate + CO (R03472, EC 4.1.99.17). Catalysed by phosphomethylpyrimidine synthase: thiC (ONV75_14135).

This pathway is Metabolic pathways - Clostridium sp. LQ25.
KEGG pathway clol01100
Class: Pathway map
